bin_19 (hariszaf/microbetag): Mannan Metabolism
Organism: an organism or community that the file does not name
7 reactions and 2 genes.
The model file names no subsystems; reactions are grouped by the subsystem or pathway that their identifiers have in BiGG, VMH, KEGG or MetaCyc, so a group may be only a fragment of its pathway.

- Galactomannan(n=4 repeat units mannose, alpha-1,4 man) + 3 H2O → D-Galactose + 3 D-Mannose in the cytosol. Hydrolysis of galactomannan, encoded by bin_19_peg_2235 and bin_19_peg_2802.
- Galactomannan(n=6 repeat units mannose, alpha-1,4 man) + 5 H2O → 2 D-Galactose + 4 D-Mannose in the cytosol. Hydrolysis of galactomannan, encoded by bin_19_peg_2235 and bin_19_peg_2802.
- Glucomannan (n=4 repeat units, glc beta-1,4 man) + 3 H2O → D-Glucose + 3 D-Mannose in the cytosol. Hydrolysis of glucomannan, encoded by bin_19_peg_2235 and bin_19_peg_2802.
- Glucomannan (n=6 repeat units, glc beta-1,4 man) + 5 H2O → 2 D-Glucose + 4 D-Mannose in the cytosol. Hydrolysis of glucomannan, encoded by bin_19_peg_2235 and bin_19_peg_2802.
- H2O + Mannotetraose → D-Mannose + Mannotriose (beta-1,4) in the cytosol. Mannase, encoded by bin_19_peg_2802.
- H2O + Mannotriose (beta-1,4) → D-Mannose + Mannobiose (beta-1,4) in the cytosol. Mannase, encoded by bin_19_peg_2802.
- H2O + Mannobiose (beta-1,4) → 2 D-Mannose in the cytosol. Mannase, encoded by bin_19_peg_2802.

Genes: bin_19_peg_2235, bin_19_peg_2802